Mergem of CHO translated to metanetx (mergem v1.1.0) (natJimenez/eukaryo_methods): dermatan sulfate biosynthesis
Organism: an organism or community that the file does not name
6 reactions and 5 genes.

- chondroitin-[core protein] → dermatan-[core protein] in the cytosol. chondroitin-glucuronate 5-epimerase, encoded by gp_EGV__NINE____NINE____SEVEN____EIGHT____THREE______FOUR____SIX______ONE__ or gp_EGV__NINE____THREE____EIGHT____FOUR____NINE______FOUR____SIX______ONE__.
- dermatan-[core protein] + 3'-phosphoadenylyl-sulfate → [dermatan sulfate] containing 4-O-sulfo-N-acetyl-D-galactosamine + adenosine 3',5'-bisphosphate + H+ in the cytosol. dermatan 4-sulfotransferase, encoded by gp_EGW__ZERO____NINE____THREE____ONE____NINE______FOUR____SIX______ONE__.
- [dermatan sulfate] containing 4-O-sulfo-N-acetyl-D-galactosamine + 3'-phosphoadenylyl-sulfate → dermatan sulfate containing 4-O-sulfo-N-acetyl-D-galactosamine and L-iduronate 2-O-sulfate + adenosine 3',5'-bisphosphate + H+ in the cytosol. RXN-22503, no gene assigned.
- dermatan sulfate containing 4-O-sulfo-N-acetyl-D-galactosamine and L-iduronate 2-O-sulfate + 3'-phosphoadenylyl-sulfate → dermatan sulfate containing 4,6-di-O-sulfo-N-acetyl-D-galactosamine and L-iduronate 2-O-sulfate + adenosine 3',5'-bisphosphate + H+ in the cytosol. [dermatan]-N-acetylgalactosamine 4-sulfate 6-O-sulfotransferase, encoded by gp_EGW__ONE____ONE____FOUR____THREE____TWO______FOUR____SIX______ONE__ or gp_EGW__ZERO____NINE____SIX____EIGHT____NINE______FOUR____SIX______ONE__.
- dermatan-[core protein] + 3'-phosphoadenylyl-sulfate → [dermatan-sulfate] containing 2-O-sulfo-α-L-iduronate + adenosine 3',5'-bisphosphate + H+ in the cytosol. RXN-11561, no gene assigned.
- [dermatan-sulfate] containing 2-O-sulfo-α-L-iduronate + 3'-phosphoadenylyl-sulfate → dermatan sulfate containing 4-O-sulfo-N-acetyl-D-galactosamine and L-iduronate 2-O-sulfate + adenosine 3',5'-bisphosphate + H+ in the cytosol. RXN-22504, encoded by gp_EGW__ZERO____NINE____THREE____ONE____NINE______FOUR____SIX______ONE__.

Genes: gp_EGW__ZERO____NINE____THREE____ONE____NINE______FOUR____SIX______ONE__, gp_EGV__NINE____NINE____SEVEN____EIGHT____THREE______FOUR____SIX______ONE__, gp_EGV__NINE____THREE____EIGHT____FOUR____NINE______FOUR____SIX______ONE__, gp_EGW__ONE____ONE____FOUR____THREE____TWO______FOUR____SIX______ONE__, gp_EGW__ZERO____NINE____SIX____EIGHT____NINE______FOUR____SIX______ONE__